One subsystem of Generated by homology with MetaCyc database (JunGeng/Microbiota-D3), a genome-scale metabolic model of Bifidobacterium pseudocatenulatum DSM 20438 = JCM 1200 = LMG 10505: 3 reactions and 3 genes.

1. glutamate 5-kinase;gamma-glutamyl kinase, EC 2.7.2.11
   ATP + L-glutamate -> ADP + gamma-L-glutamyl 5-phosphate  (system)
   Genes: proB

2. glutamate-5-semialdehyde dehydrogenase;gamma-glutamyl phosphate reductase, EC 1.2.1.41
   gamma-L-glutamyl 5-phosphate + NADPH + H+ -> L-glutamate-5-semialdehyde + NADP+ + phosphate  (system)
   Genes: BBPC_RS05140

3. pyrroline-5-carboxylate reductase;PCA reductase, EC 1.5.1.2
   (S)-1-pyrroline-5-carboxylate + NADH-P-OR-NOP + 2 H+ -> NAD(P)+ + L-proline  (system)
   Genes: proC

Genes: BBPC_RS05140, proB, proC

Subsystem: L-proline biosynthesis I